Pathway: Cysteine and methionine metabolism - Candidatus Pantoea carbekii
KEGG pathway hhs00270
Organism: Candidatus Pantoea carbekii (Prokaryotes > Bacteria > Enterobacteria > Pantoea)
Projected from a reference pathway through KEGG orthologs, so not all of it need apply to this organism.
Class: Metabolism > Amino acid metabolism

[Methionine biosynthesis, aspartate => homoserine => methionine (module M00017, complete in this genome)]
Step 1: L-Aspartate => 4-Phospho-L-aspartate. ATP + L-Aspartate <=> ADP + 4-Phospho-L-aspartate (R00480, EC 2.7.2.4). Catalysed by aspartate kinase: lysC (HHS_01210); bifunctional aspartokinase / homoserine dehydrogenase 1: thrA (HHS_05110).
Step 2: 4-Phospho-L-aspartate => L-Aspartate 4-semialdehyde. L-Aspartate 4-semialdehyde + Orthophosphate + NADP+ <=> 4-Phospho-L-aspartate + NADPH + H+ (R02291, EC 1.2.1.11). Catalysed by aspartate-semialdehyde dehydrogenase: asd (HHS_01230).
Step 3: L-Aspartate 4-semialdehyde <=> L-Homoserine. L-Homoserine + NAD+ <=> L-Aspartate 4-semialdehyde + NADH + H+ (R01773, EC 1.1.1.3). Catalysed by bifunctional aspartokinase / homoserine dehydrogenase 1: thrA. Alternatively: L-Homoserine + NADP+ <=> L-Aspartate 4-semialdehyde + NADPH + H+ (R01775, EC 1.1.1.3). Catalysed by bifunctional aspartokinase / homoserine dehydrogenase 1: thrA.
Step 4: L-Homoserine <=> O-Succinyl-L-homoserine. Succinyl-CoA + L-Homoserine <=> CoA + O-Succinyl-L-homoserine (R01777, EC 2.3.1.46). Catalysed by homoserine O-succinyltransferase/O-acetyltransferase: metA (HHS_01190).
Step 5: O-Succinyl-L-homoserine => L-Cystathionine. O-Succinyl-L-homoserine + L-Cysteine <=> L-Cystathionine + Succinate (R03260, EC 2.5.1.48). Catalysed by cystathionine gamma-synthase: metB (HHS_01110).
Step 6: From the product of step 3: L-Homoserine => O-Phospho-L-homoserine. ATP + L-Homoserine <=> ADP + O-Phospho-L-homoserine (R01771, EC 2.7.1.39). Catalysed by homoserine kinase: thrB (HHS_05100).
Step 7: O-Phospho-L-homoserine => L-Cystathionine. Reaction R13363. No gene is listed for this step.
Step 8: L-Cystathionine => L-Homocysteine. L-Cystathionine + H2O <=> L-Homocysteine + Ammonia + Pyruvate (R01286, EC 4.4.1.13). Catalysed by cysteine-S-conjugate beta-lyase: metC (HHS_03100).
Step 9: L-Homocysteine => L-Methionine. 5-Methyltetrahydropteroyltri-L-glutamate + L-Homocysteine <=> Tetrahydropteroyltri-L-glutamate + L-Methionine (R04405, EC 2.1.1.14). Catalysed by 5-methyltetrahydropteroyltriglutamate--homocysteine methyltransferase: metE (HHS_00050).

[Cysteine biosynthesis, serine => cysteine (module M00021, complete in this genome)]
Step 1: L-Serine <=> O-Acetyl-L-serine. L-Serine + Acetyl-CoA <=> O-Acetyl-L-serine + CoA (R00586, EC 2.3.1.30). Catalysed by serine O-acetyltransferase: HHS_01000.
Step 2: O-Acetyl-L-serine + Hydrogen sulfide => L-Cysteine. O-Acetyl-L-serine + Hydrogen sulfide <=> L-Cysteine + Acetate (R00897, EC 2.5.1.47). Catalysed by cysteine synthase: HHS_03860.

[Further reactions]
  L-Methionine => S-Adenosyl-L-methionine. Orthophosphate + Diphosphate + S-Adenosyl-L-methionine <=> ATP + L-Methionine + H2O (R00177, EC 2.5.1.6). Catalysed by S-adenosylmethionine synthetase: metK (HHS_03320).
  L-Homoserine => O-Acetyl-L-homoserine. Acetyl-CoA + L-Homoserine <=> CoA + O-Acetyl-L-homoserine (R01776, EC 2.3.1.31). Catalysed by homoserine O-succinyltransferase/O-acetyltransferase: metA.
  O-Acetyl-L-homoserine => L-Homocysteine. O-Acetyl-L-homoserine + Thiosulfate + Thioredoxin + H+ <=> L-Homocysteine + Sulfite + Thioredoxin disulfide + Acetate (R02026). Catalysed by cystathionine gamma-synthase: metB.
  O-Acetyl-L-homoserine => L-Cystathionine. O-Acetyl-L-homoserine + L-Cysteine <=> L-Cystathionine + Acetate (R03217, EC 2.5.1.48). Catalysed by cystathionine gamma-synthase: metB.
  O-Succinyl-L-homoserine => 2-Oxobutanoate. O-Succinyl-L-homoserine + H2O <=> 2-Oxobutanoate + Succinate + Ammonia (R00999, EC 2.5.1.48). Catalysed by cystathionine gamma-synthase: metB.
  (S)-2-Aminobutanoate => gamma-L-Glutamyl-L-2-aminobutyrate. ATP + L-Glutamate + (S)-2-Aminobutanoate <=> ADP + Orthophosphate + gamma-L-Glutamyl-L-2-aminobutyrate (R10993, EC 6.3.2.2). Catalysed by glutamate---cysteine ligase: gshA (HHS_01850).
  O-Succinyl-L-homoserine => L-Homocysteine. O-Succinyl-L-homoserine + Hydrogen sulfide <=> L-Homocysteine + Succinate (R01288, EC 2.5.1.48). Catalysed by cystathionine gamma-synthase: metB.
  L-Cysteine <=> Pyruvate. L-Cysteine + H2O <=> Hydrogen sulfide + Pyruvate + Ammonia (R00782, EC 4.4.1.13). Catalysed by cysteine-S-conjugate beta-lyase: metC.
  3-Sulfino-L-alanine => 3-Sulfinylpyruvate. 3-Sulfino-L-alanine + 2-Oxoglutarate <=> 3-Sulfinylpyruvate + L-Glutamate (R02619, EC 2.6.1.1). Catalysed by aspartate aminotransferase: aspC (HHS_07100).
  L-Cysteine <=> Mercaptopyruvate. L-Cysteine + 2-Oxoglutarate <=> Mercaptopyruvate + Glutamate (R00896, EC 2.6.1.1). Catalysed by aspartate aminotransferase: aspC.
  L-Cysteate <=> 3-Sulfopyruvate. L-Cysteate + 2-Oxoglutarate <=> 3-Sulfopyruvate + L-Glutamate (R02433, EC 2.6.1.1). Catalysed by aspartate aminotransferase: aspC.
  L-Cystine => Thiocysteine. L-Cystine + H2O <=> Pyruvate + Ammonia + Thiocysteine (R02408, EC 4.4.1.13). Catalysed by cysteine-S-conjugate beta-lyase: metC.
  O-Phospho-L-serine <=> 3-Phosphonooxypyruvate. O-Phospho-L-serine + 2-Oxoglutarate <=> 3-Phosphonooxypyruvate + L-Glutamate (R04173, EC 2.6.1.52). Catalysed by phosphoserine aminotransferase: serC (HHS_07210).
  3-Phosphonooxypyruvate <=> 3-Phospho-D-glycerate. 3-Phospho-D-glycerate + NAD+ <=> 3-Phosphonooxypyruvate + NADH + H+ (R01513, EC 1.1.1.95). Catalysed by D-3-phosphoglycerate dehydrogenase / 2-oxoglutarate reductase: serA (HHS_01380).
  O-Phospho-L-serine => L-Cysteine. O-Phospho-L-serine + Hydrogen sulfide <=> L-Cysteine + Orthophosphate (R07274, EC 2.5.1.47). Catalysed by cysteine synthase: HHS_03860.
  (2R)-3-Sulfolactate <=> 3-Sulfopyruvate. (2R)-3-Sulfolactate + NAD+ <=> 3-Sulfopyruvate + NADH + H+ (R07136, EC 1.1.1.37). Catalysed by malate dehydrogenase: mdh (HHS_02690).

[Modules complete in this genome]
  Cysteine biosynthesis, serine => cysteine (M00021)
  Methionine biosynthesis, aspartate => homoserine => methionine (M00017)
